Cyanoamino acid metabolism in an organism or community that the file does not name
Subsystem of 1496.5982.PATRIC.KEGGprot.bhi (csbl/cdifficile_diet_interactions), a genome-scale metabolic model of an organism or community that the file does not name. It holds 5 reactions and 4 genes.
The model file names no subsystems; reactions are grouped by the subsystem or pathway that their identifiers have in BiGG, VMH, KEGG or MetaCyc, so a group may be only a fragment of its pathway.
Gene identifiers with a prefix, such as now:GBF35_11770, appear to be sequence matches in KEGG and can belong to other species.

1. (R)-Prunasin beta-D-glucohydrolase (rxn15343_c), EC 3.2.1.118
   H2O + (R)-Prunasin <-> Mandelonitrile + ALPHA-D-GLUCOSE  (cytosol)
   Genes: now:GBF35_11770

2. amygdalin beta-glucosidase (rxn15387_c), EC 3.2.1.117
   (R)-Prunasin + ALPHA-D-GLUCOSE <-> (R)-Amygdalin + H2O  (cytosol)
   Genes: now:GBF35_11770

3. alpha-Aminopropiononitrile aminohydrolase (rxn15410_c), EC 3.5.5.1
   alpha-Aminopropiononitrile + 2 H2O + H+ <-> NH3 + D-Alanine  (cytosol)
   Genes: lrs:PX52LOC_04805 or cdf:CD630_28420

4. gamma-Amino-gamma-cyanobutanoate aminohydrolase (rxn15274_c), EC 3.5.5.1
   4-Amino-4-cyanobutanoic acid + 2 H2O <-> NH3 + D-Glutamate  (cytosol)
   Genes: lrs:PX52LOC_04805 or cdf:CD630_28420

5. (5-Glutamyl)-peptide:amino-acid 5-glutamyltransferase (rxn02791_c), EC 2.3.2.2
   L-3-Cyanoalanine + L-Glutamate <-> gamma-Glutamyl-beta-cyanoalanine + H2O  (cytosol)
   Genes: cdf:CD630_15340